Cardiolipin Biosynthesis CL(16:1(11Z)/16:1(11Z)/18:1(9Z)/20:0) (PW012672)

Organism: Saccharomyces cerevisiae S288C
Source: YMDB

Proteins
Probable 1-acyl-sn-glycerol-3-phosphate acyltransferase (SLC1, YDL052C, P33333); Glycerol-3-phosphate O-acyltransferase 1 (GPT1, YBL011W, P32784); Glycerol-3-phosphate O-acyltransferase 2 (GPT2, YKR067W, P36148); Lysophospholipid acyltransferase (ALE1, YOR175C, Q08548); CDP-diacylglycerol--glycerol-3-phosphate 3-phosphatidyltransferase (PGS1, YCL004W, P25578); Phosphatidate cytidylyltransferase (CDS1, YBR029C, P38221); Cardiolipin synthase (CRD1, YDL142C, Q07560); Lipase 5 (TGL5, YOR081C, Q12043); Lipase 4 (TGL4, YKR089C, P36165); Phosphatidylglycerophosphatase GEP4, mitochondrial (GEP4, YHR100C, P38812); Taz1p (N1NWI7); Cld1p (N1P9W4); Mitochondrial distribution and morphology protein 35 (MDM35, YKL053C-A, O60200); Mitochondrial distribution and morphology protein 10 (MDM10, YAL010C, P18409); Maintenance of mitochondrial morphology protein 1 (MMM1, YLL006W, P41800); Mitochondrial distribution and morphology protein 34 (MDM34, YGL219C, P53083); Phosphatidate cytidylyltransferase, mitochondrial (TAM41, YGR046W, P53230); Protein UPS1, mitochondrial (UPS1, YLR193C, Q05776); Lysophosphatidic acid:oleoyl-CoA acyltransferase 1 (LOA1, YPR139C, Q06508); Mitochondrial distribution and morphology protein 12 (MDM12, YOL009C, Q92328)

Metabolites
Coenzyme A; Glycerol 3-phosphate; Pyrophosphate; LPA(16:0/0:0); Cytidine triphosphate; Palmityl-CoA; Dihydroxyacetone phosphate; Cytidine monophosphate; NADPH; NADP; hexadec-2-enoyl-CoA; palmitoyl-CoA; hydron; water; phosphate; PA(16:0/16:1(9Z)); CL(16:1(11Z)/16:1(11Z)/18:1(9Z)/20:0); 1-MLCL(0:0/16:0/16:0/16:0); 2-MLCL(16:0/16:0/16:0/0:0); CDP-DG(16:1(11Z)/16:1(11Z)); CDP-DG(18:1(9Z)/20:0); PA(16:1(11Z)/16:1(11Z)); PGP(16:1(11Z)/16:1(11Z)); PG(16:1(11Z)/16:1(11Z)); Glycerone phosphate

Reactions of these enzymes among the pathway's metabolites
1. PA(16:1(11Z)/16:1(11Z)) + Hydrogen Ion + Cytidine triphosphate => Pyrophosphate + CDP-DG(16:1(11Z)/16:1(11Z)); enzyme: Phosphatidate cytidylyltransferase (CDS1), Phosphatidate cytidylyltransferase, mitochondrial (TAM41)
2. CDP-DG(16:1(11Z)/16:1(11Z)) + Glycerol 3-phosphate => PGP(16:1(11Z)/16:1(11Z)) + Hydrogen Ion + Cytidine monophosphate; enzyme: CDP-diacylglycerol--glycerol-3-phosphate 3-phosphatidyltransferase (PGS1)
3. PGP(16:1(11Z)/16:1(11Z)) + Water => Phosphate + PG(16:1(11Z)/16:1(11Z)); enzyme: Phosphatidylglycerophosphatase GEP4, mitochondrial (GEP4)
4. PG(16:1(11Z)/16:1(11Z)) + CDP-DG(18:1(9Z)/20:0) => Cytidine monophosphate + Hydrogen Ion + CL(16:1(11Z)/16:1(11Z)/18:1(9Z)/20:0); enzyme: Cardiolipin synthase (CRD1)
5. CL(16:1(11Z)/16:1(11Z)/18:1(9Z)/20:0) => 1-MLCL(0:0/16:0/16:0/16:0); enzyme: Cld1p (N1P9W4)
6. 2-MLCL(16:0/16:0/16:0/0:0) => CL(16:1(11Z)/16:1(11Z)/18:1(9Z)/20:0); enzyme: Taz1p (N1NWI7)